type I lipoteichoic acid biosynthesis (S. aureus) in an organism or community that the file does not name
Subsystem of filtered-Reactions.tbl (DriesClose/Validation-PaRMMoSaHN), a genome-scale metabolic model of an organism or community that the file does not name. It holds 15 reactions and 4 genes.

reaction | equation | compartment | EC | gene rule | PMID
UTP:alpha-D-glucose-1-phosphate uridylyltransferase | UTP + Glucose-1-phosphate ⇌ PPi + UDP-glucose | cytosol | 2.7.7.64, 2.7.7.9 | HFBJIN_06170 or HFBJIN_08905 or HFBJIN_23445 | -
ATP:1,2-diacylglycerol 3-phosphotransferase | ATP + 1,2-Diacyl-sn-glycerol ⇌ ADP + 1,2-diacyl-sn-glycerol 3-phosphate | cytosol | 2.7.1.107 | HFBJIN_03130 | -
diacylglycerol kinase (n-C12:0) | ATP + 1,2-Diacyl-sn-glycerol didodecanoyl → ADP + 1,2-didodecanoyl-sn-glycerol 3-phosphate | cytosol | 2.7.1.107 | HFBJIN_03130 | -
diacylglycerol kinase (n-C14:0) | ATP + 1,2-Diacyl-sn-glycerol ditetradecanoyl → ADP + 1,2-ditetradecanoyl-sn-glycerol 3-phosphate | cytosol | 2.7.1.107 | HFBJIN_03130 | -
diacylglycerol kinase (n-C14:1) | ATP + 1,2-Diacyl-sn-glycerol ditetradec-7-enoyl → ADP + 1,2-ditetradec-7-enoyl-sn-glycerol 3-phosphate | cytosol | 2.7.1.107 | HFBJIN_03130 | -
diacylglycerol kinase (n-C16:0) | ATP + 1,2-Diacyl-sn-glycerol dihexadecanoyl → ADP + 1,2-dihexadecanoyl-sn-glycerol 3-phosphate | cytosol | 2.7.1.107 | HFBJIN_03130 | -
diacylglycerol kinase (n-C16:1) | ATP + 1,2-Diacyl-sn-glycerol dihexadec-9-enoyl → ADP + 1,2-dihexadec-9-enoyl-sn-glycerol 3-phosphate | cytosol | 2.7.1.107 | HFBJIN_03130 | -
diacylglycerol kinase (n-C18:0) | ATP + 1,2-Diacyl-sn-glycerol dioctadecanoyl → ADP + 1,2-dioctadecanoyl-sn-glycerol 3-phosphate | cytosol | 2.7.1.107 | HFBJIN_03130 | -
diacylglycerol kinase (n-C18:1) | ATP + 1,2-Diacyl-sn-glycerol dioctadec-11-enoyl → ADP + 1,2-dioctadec-11-enoyl-sn-glycerol 3-phosphate | cytosol | 2.7.1.107 | HFBJIN_03130 | -
isoheptadecanoyl-Diacylglycerol kinase | ATP + 1,2-Diisoheptadecanoyl-sn-glycerol → ADP + 1,2-diisoheptadecanoyl-sn-glycerol 3-phosphate | cytosol | 2.7.1.107 | HFBJIN_03130 | -
anteisoheptadecanoyl-Diacylglycerol kinase | ATP + 1,2-Dianteisoheptadecanoyl-sn-glycerol → ADP + 1,2-dianteisoheptadecanoyl-sn-glycerol 3-phosphate | cytosol | 2.7.1.107 | HFBJIN_03130 | -
isotetradecanoyl-Diacylglycerol kinase | ATP + 1,2-Diisotetradecanoyl-sn-glycerol → ADP + 1,2-diisotetradecanoyl-sn-glycerol 3-phosphate | cytosol | 2.7.1.107 | HFBJIN_03130 | -
isopentadecanoyl-Diacylglycerol kinase | ATP + 1,2-Diisopentadecanoyl-sn-glycerol → ADP + 1,2-diisopentadecanoyl-sn-glycerol 3-phosphate | cytosol | 2.7.1.107 | HFBJIN_03130 | -
anteisopentadecanoyl-Diacylglycerol kinase | ATP + 1,2-Dianteisopentadecanoyl-sn-glycerol → ADP + 1,2-dianteisopentadecanoyl-sn-glycerol 3-phosphate | cytosol | 2.7.1.107 | HFBJIN_03130 | -
isohexadecanoyl-Diacylglycerol kinase | ATP + 1,2-Diisohexadecanoyl-sn-glycerol → ADP + 1,2-diisohexadecanoyl-sn-glycerol 3-phosphate | cytosol | 2.7.1.107 | HFBJIN_03130 | -

Genes: HFBJIN_06170, HFBJIN_08905, HFBJIN_23445, HFBJIN_03130